One subsystem of 1262914.0 (lanl/friendlyNets), a genome-scale metabolic model of Phascolarctobacterium sp. CAG:207: 10 reactions and 11 genes.
The model file names no subsystems; reactions are grouped by the subsystem or pathway that their identifiers have in BiGG, VMH, KEGG or MetaCyc, so a group may be only a fragment of its pathway.

1. D-Glyceraldehyde-3-phosphate:NAD+ oxidoreductase(phosphorylating), EC 1.2.1.12, 1.2.1.59
   NAD + Phosphate + Glyceraldehyde3-phosphate <=> 1,3-Bisphospho-D-glycerate + NADH + H+  (cytosol)
   Genes: CDB45160.1

2. ATP:3-phospho-D-glycerate 1-phosphotransferase, EC 2.7.2.3
   3-Phosphoglycerate + ATP <=> ADP + 1,3-Bisphospho-D-glycerate  (cytosol)
   Genes: CDB45161.1

3. beta-D-Glucose 6-phosphate ketol-isomerase, EC 5.3.1.9
   beta-D-Glucose 6-phosphate <=> D-fructose-6-phosphate  (cytosol)
   Genes: CDB45979.1

4. (S)-Lactate:NAD+ oxidoreductase, EC 1.1.1.27
   NAD + L-Lactate <=> NADH + Pyruvate + H+  (cytosol)
   Genes: CDB45765.1

5. ATP:pyruvate 2-O-phosphotransferase, EC 2.7.1.40
   ATP + Pyruvate => ADP + Phosphoenolpyruvate + H+  (cytosol)
   Genes: CDB45599.1

6. 2-phospho-D-glycerate hydro-lyase (phosphoenolpyruvate-forming), EC 4.2.1.11
   2-Phospho-D-glycerate <=> H2O + Phosphoenolpyruvate  (cytosol)
   Genes: CDB45163.1

7. pyruvate:thiamin diphosphate acetaldehydetransferase (decarboxylating), EC 1.2.4.1, 2.2.1.6, 4.1.1.1
   TPP + Pyruvate + H+ => 2-Hydroxyethyl-ThPP + CO2  (cytosol)
   Genes: CDB45292.1 and (CDB45297.1 or CDB45045.1)

8. 2-Phospho-D-glycerate 2,3-phosphomutase, EC 5.4.2.1, 5.4.2.11, 5.4.2.12
   2-Phospho-D-glycerate <=> 3-Phosphoglycerate  (cytosol)
   Genes: CDB45162.1

9. Acetaldehyde:NADP+ oxidoreductase, EC 1.2.1.3, 1.2.1.4, 1.2.1.5
   H2O + NADP + Acetaldehyde <=> NADPH + Acetate + 2 H+  (cytosol)
   Genes: CDB45382.1

10. alpha-D-Glucose 1-phosphate 1,6-phosphomutase, EC 5.4.2.2, 5.4.2.5
   Glucose-1-phosphate => D-glucose-6-phosphate  (cytosol)

Genes: CDB45599.1, CDB45160.1, CDB45979.1, CDB45765.1, CDB45161.1, CDB45162.1, CDB45292.1, CDB45297.1, CDB45045.1, CDB45163.1, CDB45382.1

Subsystem: Glycolysis / Gluconeogenesis